TYR-DEG-4HPAC in an organism or community that the file does not name
Subsystem of BV (cumbof/muODE), a genome-scale metabolic model of an organism or community that the file does not name. It holds 19 reactions and 2 genes.

- H2O + O2 + Tryptamine -> NH3 + H2O2 + Indoleacetaldehyde in the cytosol. Tryptamine:oxygen oxidoreductase(deaminating)(flavin-containing) (EC 1.4.3.4), encoded by CP000139_1_1076.
- H2O + O2 + Tyramine -> NH3 + H2O2 + 4-Hydroxyphenylacetaldehyde in the cytosol. Tyramine:oxygen oxidoreductase(deaminating)(flavin-containing) (EC 1.4.3.4), encoded by CP000139_1_1076.
- H2O + NAD + 4-Hydroxyphenylacetaldehyde <-> 2 H+ + NADH + 4-Hydroxyphenylacetate in the cytosol. 4-Hydroxyphenylacetaldehyde:NAD+ oxidoreductase (EC 1.2.1.29), encoded by CP000139_1_1821.
- H2O + O2 + Aminoacetone -> NH3 + 2-Oxopropanal + H2O2 in the cytosol. Aminoacetone:oxygen oxidoreductase(deaminating)(flavin-containing) (EC 1.4.3.4), encoded by CP000139_1_1076.
- H2O + O2 + Arterenol -> NH3 + H2O2 + 3,4-Dihydroxymandelaldehyde in the cytosol. 4-[(1R)-2-Amino-1-hydroxyethyl]-1,2-benzenediol:oxygen oxidoreductase(deaminating)(flavin-containing) (EC 1.4.3.4), encoded by CP000139_1_1076.
- H2O + O2 + Phenethylamine -> NH3 + H2O2 + alpha-Tolualdehyde in the cytosol. Phenethylamine:oxygen oxidoreductase (deaminating) (EC 1.4.3.4), encoded by CP000139_1_1076.
- H2O + O2 + Serotonin -> NH3 + H2O2 + 5-Hydroxyindoleacetaldehyde in the cytosol. 5-Hydroxytryptamine:oxygen oxidoreductase(deaminating)(flavin-containing) (EC 1.4.3.4), encoded by CP000139_1_1076.
- H2O + O2 + L-Adrenaline -> H2O2 + 3,4-Dihydroxymandelaldehyde + Methanamine in the cytosol. 4-[(1R)-1-Hydroxy-2-(methylamino)ethyl]-1,2-benzenediol:oxygen oxidoreductase(deaminating)(flavin-containing) (EC 1.4.3.4), encoded by CP000139_1_1076.
- H2O + O2 + N-Acetylputrescine -> NH3 + H2O2 + N4-Acetylaminobutanal in the cytosol. N-Acetylputrescine:oxygen oxidoreductase(deaminating)(flavin-containing) (EC 1.4.3.4), encoded by CP000139_1_1076.
- H2O + O2 + Dopamine -> NH3 + H2O2 + Protocatechuatealdehyde in the cytosol. 4-(2-Aminoethyl)-1,2-benzenediol:oxygen oxidoreductase(deaminating)(flavin-containing) (EC 1.4.3.4), encoded by CP000139_1_1076.
- H2O + O2 + 3-Methylhistamine -> NH3 + H2O2 + Methylimidazoleacetaldehyde in the cytosol. N-Methylhistamine:oxygen oxidoreductase (deaminating) (copper-containing) (EC 1.4.3.4), encoded by CP000139_1_1076.
- H2O + O2 + 3-Methoxytyramine -> NH3 + H2O2 + 3-Methoxy-4-hydroxyphenylacetaldehyde in the cytosol. 3-Methoxytyramine:oxygen oxidoreductase (deaminating) (copper-containing) (EC 1.4.3.4), encoded by CP000139_1_1076.
- H2O + O2 + L-Normetanephrine -> NH3 + H2O2 + 3-Methoxy-4-hydroxyphenylglycolaldehyde in the cytosol. L-Normetanephrine:oxygen oxidoreductase (deaminating) (copper-containing) (EC 1.4.3.4), encoded by CP000139_1_1076.
- H2O + O2 + L-Metanephrine -> H2O2 + Methanamine + 3-Methoxy-4-hydroxyphenylglycolaldehyde in the cytosol. L-Metanephrine:oxygen oxidoreductase (deaminating) (flavin-containing) (EC 1.4.3.4), encoded by CP000139_1_1076.
- O2 + 3-Hydroxykynurenamine -> NH3 + H2O2 + Quinoline-4,8-diol in the cytosol. 3-Hydroxykynurenamine:oxygen oxidoreductase(deaminating)(flavin-containing) (EC 1.4.3.4), encoded by CP000139_1_1076.
- O2 + 5-Hydroxykynurenamine -> NH3 + H2O2 + Quinoline-4,6-diol in the cytosol. 5-Hydroxykynurenamine:oxygen oxidoreductase(deaminating)(flavin-containing) (EC 1.4.3.4), encoded by CP000139_1_1076.
- H2O + O2 + Didemethylcitalopram -> NH3 + H2O2 + Citalopram aldehyde in the cytosol. didemethylcitalopram:oxygen oxidoreductase(deaminating)(flavin-containing) (EC 1.4.3.4), encoded by CP000139_1_1076.
- H2O + O2 + Citalopram -> H2O2 + Citalopram aldehyde + (CH3)2NH in the cytosol. Citalopram:oxygen oxidoreductase(deaminating)(flavin-containing) (EC 1.4.3.4), encoded by CP000139_1_1076.
- H2O + O2 + Demethylcitalopram -> H2O2 + Methanamine + Citalopram aldehyde in the cytosol. Demethylcitalopram:oxygen oxidoreductase(deaminating)(flavin-containing) (EC 1.4.3.4), encoded by CP000139_1_1076.